Pathway: Biotin metabolism - Glutamicibacter sp. M10
KEGG pathway glm00780
Organism: Glutamicibacter sp. M10 (Prokaryotes > Bacteria > Actinomycetota > Glutamicibacter)
Projected from a reference pathway through KEGG orthologs, so not all of it need apply to this organism.
Only part of this genome's gene assignments is listed here.
Class: Metabolism > Metabolism of cofactors and vitamins

Reactions
- Malonyl-[acp] methyl ester => 3-Ketoglutaryl-[acp] methyl ester. Malonyl-[acp] methyl ester + Malonyl-[acyl-carrier protein] <=> 3-Ketoglutaryl-[acp] methyl ester + CO2 + Acyl-carrier protein (R10115, EC 2.3.1.179). Catalysed by 3-oxoacyl-[acyl-carrier-protein] synthase II: fabF (N6V40_12440).
- Glutaryl-[acp] methyl ester => 3-Ketopimeloyl-[acp] methyl ester. Glutaryl-[acp] methyl ester + Malonyl-[acyl-carrier protein] <=> 3-Ketopimeloyl-[acp] methyl ester + CO2 + Acyl-carrier protein (R10119, EC 2.3.1.179). Catalysed by 3-oxoacyl-[acyl-carrier-protein] synthase II: fabF.
- Dethiobiotin => Biotin. Dethiobiotin + Sulfur donor + 2 S-Adenosyl-L-methionine + 2 e- + 2 H+ <=> Biotin + 2 L-Methionine + 2 5'-Deoxyadenosine (R01078, EC 2.8.1.6). Catalysed by biotin synthase: bioB (N6V40_15245).
